De Novo Triacylglycerol Biosynthesis TG(i-20:0/a-25:0/i-24:0) (SMP0040358, PW041262)

Organism: Homo sapiens
Category: Metabolic

Steps:
1. NADH + Dihydroxyacetone phosphate + Hydrogen Ion => NAD + Glycerol 3-phosphate; catalysed by Glycerol-3-phosphate dehydrogenase [NAD(+)], cytoplasmic (GPD1)
2. Isoeicosanoyl-CoA + Glycerol 3-phosphate => Coenzyme A + LPA(i-20:0/0:0); catalysed by Glycerol-3-phosphate acyltransferase 1, mitochondrial (GPAM)
3. LPA(i-20:0/0:0) + Anteisopentacosanoyl-CoA => Coenzyme A + PA(i-20:0/a-25:0); catalysed by 1-acyl-sn-glycerol-3-phosphate acyltransferase alpha (AGPAT1)
4. Water + PA(i-20:0/a-25:0) => DG(i-20:0/a-25:0/0:0) + Phosphate; catalysed by Phosphatidate phosphatase LPIN1 (LPIN1)
5. Isotetracosanoyl-CoA + DG(i-20:0/a-25:0/0:0) => Coenzyme A + TG(i-20:0/a-25:0/i-24:0); catalysed by Diacylglycerol O-acyltransferase 1 (DGAT1)

Linked pathways:
Glycolysis via Dihydroxyacetone phosphate

Proteins:
Glycerol-3-phosphate acyltransferase 1, mitochondrial (GPAM, Q9HCL2); Glycerol-3-phosphate dehydrogenase [NAD(+)], cytoplasmic (GPD1, P21695); 1-acyl-sn-glycerol-3-phosphate acyltransferase alpha (AGPAT1, Q99943); Diacylglycerol O-acyltransferase 1 (DGAT1, O75907); Phosphatidate phosphatase LPIN1 (LPIN1, Q14693)

Metabolites:
Anteisopentacosanoyl-CoA; Coenzyme A; DG(i-20:0/a-25:0/0:0); Dihydroxyacetone phosphate; Glycerol 3-phosphate; Hydrogen Ion; Isoeicosanoyl-CoA; Isotetracosanoyl-CoA; LPA(i-20:0/0:0); NAD; NADH; PA(i-20:0/a-25:0); Phosphate; TG(i-20:0/a-25:0/i-24:0); Water

Description:
A triglyceride (TG, triacylglycerol, TAG, or triacylglyceride) is an ester derived from glycerol and three fatty acids. Triglycerides are the main constituents of body fat in humans and other animals, as well as vegetable fat. They are also present in the blood to enable the bidirectional transference of adipose fat and blood glucose from the liver, and are a major component of human skin oils. (Wikipedia) De novo biosynthesis of triglycerides is also known as the phosphatidic acid pathway, and it is mainly associated with the liver and adipose tissue. All membrane-localized enzymes are coloured dark green in the image. First, dihydroxyacetone phosphate (or glycerone phosphate) from glycolysis is used by the cytosolic enzyme glycerol-3-phosphate dehydrogenase [NAD(+)] to synthesize sn-glycerol 3-phosphate. Second, the mitochondrial outer membrane enzyme glycerol-3-phosphate acyltransferase esterifies an acyl-group to the sn-1 position of sn-glycerol 3-phosphate to form 1-acyl-sn-glycerol 3-phosphate (lysophosphatidic acid or LPA). The next three steps are localized to the endoplasmic reticulum membrane. The enzyme 1-acyl-sn-glycerol-3-phosphate acyltransferase converts LPA into phosphatidic acid (1,2-diacyl-sn-glycerol 3-phosphate) by esterifying an acyl-group to the sn-2 position of the glycerol backbone. Next, magnesium-dependent phosphatidate phosphatase catalyzes the conversion of phosphatidic acid into diacylglycerol. Last, the enzyme diacylglycerol O-acyltransferase synthesizes triacylglycerol from diacylglycerol and a fatty acyl-CoA.

References:
PMID 18238778, PMID 21873652, PMID 16214399, PMID 8944226, PMID 24549054, PMID 7772607, PMID 14702039, PMID 17974005